Riboflavin metabolism in Bacillus subtilis BEST7613
Subsystem of Path2Models BMID000000142671, a genome-scale metabolic model of Bacillus subtilis BEST7613. It holds 9 reactions and 10 genes.
The model assigns no subsystems; reactions are grouped by the KEGG pathway of their KEGG reaction, so a group may be only a fragment of its pathway. Arrows are two-way because the pipeline did not curate directions.

- H(+) + ATP + flavin mononucleotide <-> diphosphate(3-) + FAD in the intracellular. ATP:FMN adenylyltransferase (EC 2.7.7.2), encoded by BEST7613_2514 or BEST7613_3383. KEGG R00161.
- 3 H2O + GTP <-> 2 H(+) + diphosphate(3-) + formate + 2,5-diamino-4-hydroxy-6-(5-phosphonatoribosylamino)pyrimidine(3-) in the intracellular. GTP 7,8-8,9-dihydrolase (diphosphate-forming) (EC 3.5.4.25), encoded by BEST7613_3878 or BEST7613_6169. KEGG R00425.
- H(+) + H2O + 2,5-diamino-4-hydroxy-6-(5-phosphonatoribosylamino)pyrimidine(3-) <-> NH4(+) + 5-amino-6-(5-phospho-D-ribosylamino)uracil in the intracellular. 2,5-Diamino-6-hydroxy-4-(5-phosphoribosylamino)-pyrimidine 2-aminohydrolase (EC 3.5.4.26), encoded by BEST7613_3880 or BEST7613_5424. KEGG R03459.
- H(+) + 5-amino-6-(5-phospho-D-ribosylamino)uracil + NADPH <-> 5-amino-6-(5-phospho-D-ribitylamino)uracil + NADP(+) in the intracellular. 5-amino-6-(5-phosphoribitylamino)uracil:NADP+ 1'-oxidoreductase (EC 1.1.1.193), encoded by BEST7613_3880 or BEST7613_5424. KEGG R03458.
- H(+) + 1-deoxy-L-glycero-tetrulose 4-phosphate + formate <-> D-ribulose 5-phosphate(2-) in the intracellular. D-ribulose 5-phosphate formate-lyase (L-3,4-dihydroxybutan-2-one 4-phosphate-forming) (EC 4.1.99.12), encoded by BEST7613_3878 or BEST7613_6169. KEGG R07281.
- H(+) + flavin mononucleotide + ADP <-> riboflavin + ATP in the intracellular. ATP:riboflavin 5'-phosphotransferase (EC 2.7.1.26), encoded by BEST7613_2514 or BEST7613_3383. KEGG R00549.
- H(+) + riboflavin + 5-amino-6-(D-ribitylamino)uracil <-> H(+) + 2 6,7-dimethyl-8-(1-D-ribityl)lumazine in the intracellular. 6,7-Dimethyl-8-(1-D-ribityl)lumazine:6,7-dimethyl-8-(1-D-ribityl)lumazine 2,3-butanediyltransferase (EC 2.5.1.9), encoded by BEST7613_3879 or BEST7613_5703. KEGG R00066.
- H(+) + 6,7-dimethyl-8-(1-D-ribityl)lumazine + 2 H2O + phosphate <-> H(+) + 1-deoxy-L-glycero-tetrulose 4-phosphate + 5-amino-6-(D-ribitylamino)uracil in the intracellular. 5-amino-6-(D-ribitylamino)uracil butanedionetransferase (EC 2.5.1.78, 2.5.1.9), encoded by BEST7613_2376 or BEST7613_3877. KEGG R04457.
- H(+) + CDP + flavin mononucleotide <-> riboflavin + CTP(3-) in the intracellular. CTP:riboflavin 5'-phosphotransferase (EC 2.7.1.161), encoded by BEST7613_2514 or BEST7613_3383. KEGG R08574.